curacin A biosynthesis in an organism or community that the file does not name
Subsystem of ecoli_k12 (kshitijtandon/fisabio-gapseq-workshop), a genome-scale metabolic model of an organism or community that the file does not name. It holds 3 reactions and 3 genes.

- H+ + Malonyl-CoA → CO2 + Acetyl-CoA in the cytosol. malonyl-CoA carboxy-lyase (acetyl-CoA-forming) (EC 4.1.1.9), encoded by NP_415613.1 and NP_416319.1. KEGG R00233; MetaNetX MNXR101412.
- Methylmalonyl-CoA → CO2 + Propionyl-CoA in the cytosol. Methylmalonyl-CoA carboxy-lyase (EC 4.1.1.9), encoded by NP_415613.1 and NP_416319.1. KEGG R05373; MetaNetX MNXR109524.
- H+ + L-methylmalonyl-CoA → CO2 + Propionyl-CoA in the cytosol. methylmalonyl-CoA carboxy-lyase (EC 4.1.1.9), encoded by NP_415613.1 and (NP_416319.1 or NP_417394.4).

Genes: NP_415613.1, NP_416319.1, NP_417394.4